One subsystem of iTri101 (Robaina/cgem_galapagos), a genome-scale metabolic model of an organism or community that the file does not name: 27 reactions and 18 genes.

1. 1,4-dihydroxy-2-naphthoate octaprenyltransferase, EC 2.5.1.74
   H+ + 1-4-Dihydroxy-2-naphthoate + Farnesylfarnesylgeraniol <=> Inorganic Diphosphate + CO2 + 2-Demethylmenaquinol_8  (cytosol)
   Genes: Tery_4071

2. Hydroxybenzoate octaprenyltransferase, EC 2.5.1.39
   Farnesylfarnesylgeraniol + 4-Hydroxybenzoate <=> Inorganic Diphosphate + 3-Octaprenyl-4-hydroxybenzoate  (cytosol)
   Genes: Tery_0232

3. Octaprenyl-hydroxybenzoate decarboxylase, EC 4.1.1.98
   H+ + 3-Octaprenyl-4-hydroxybenzoate <=> CO2 + 2-Octaprenylphenol  (cytosol)
   Genes: Tery_1508

4. chorismate pyruvate-lyase (4-hydroxybenzoate-forming), EC 4.1.3.40
   Chorismate => Pyruvate + 4-Hydroxybenzoate  (cytosol)
   Genes: Tery_3700

5. 1-Deoxy-D-xylulose-5-phosphate isomeroreductase, EC 1.1.1.267
   NADPH + H+ + 1-deoxy-D-xylulose5-phosphate <=> NADP+ + 2-C-methyl-D-erythritol4-phosphate  (cytosol)
   Genes: Tery_0416

6. CTP: 2-C-Methyl-D-erythritol 4-phosphate cytidylyltransferase, EC 2.7.7.60
   H+ + CTP + 2-C-methyl-D-erythritol4-phosphate => Inorganic Diphosphate + 4-cytidine5-diphospho-2-C-methyl-D-erythritol  (cytosol)
   Genes: Tery_0609

7. ATP: 4-(Cytidine 5'-diphospho)-2-C-methyl-D-erythritol, EC 2.7.1.148
   ATP + 4-cytidine5-diphospho-2-C-methyl-D-erythritol => ADP + H+ + 2-phospho-4-cytidine5-diphospho-2-C-methyl-D-erythritol  (cytosol)
   Genes: Tery_4700

8. 2-Phospho-4-(cytidine 5'-diphospho)-2-C-methyl-D-erythritol, EC 4.6.1.12
   2-phospho-4-cytidine5-diphospho-2-C-methyl-D-erythritol => CMP + 2-C-methyl-D-erythritol2-4-cyclodiphosphate  (cytosol)
   Genes: Tery_4716

9. 4-hydroxy-3-methylbut-2-en-1-yl diphosphate synthase, EC 1.17.7.1
   H+ + 2 Reduced_ferredoxin + 2-C-methyl-D-erythritol2-4-cyclodiphosphate => H2O + 2 Oxidized_ferredoxin + 1-Hydroxy-2-methyl-2-butenyl_4-diphosphate  (cytosol)
   Genes: Tery_4522

10. isopentenyl-diphosphate:NAD(P)+ oxidoreductase, EC 1.17.1.2
   NADPH + H+ + 1-Hydroxy-2-methyl-2-butenyl_4-diphosphate => NADP+ + H2O + Isopentenyldiphosphate  (cytosol)
   Genes: Tery_4479

11. Dimethylallyl-diphosphate:isopentenyl-diphosphate, EC 2.5.1.1, 2.5.1.10, 2.5.1.29
   Isopentenyldiphosphate + DMAPP => Inorganic Diphosphate + Geranyldiphosphate  (cytosol)
   Genes: Tery_4173

12. Geranyl-diphosphate:isopentenyl-diphosphate geranyltrans-transferase, EC 2.5.1.1, 2.5.1.10, 2.5.1.29
   Isopentenyldiphosphate + Geranyldiphosphate => Inorganic Diphosphate + Farnesyldiphosphate  (cytosol)
   Genes: Tery_4173

13. Farnesyl diphosphate:Isopentenyl diphosphate farnesyl transferase, EC 2.5.1.29
   Farnesyldiphosphate + Isopentenyldiphosphate => Inorganic Diphosphate + Geranylgeranyl_diphosphate  (cytosol)
   Genes: Tery_4173

14. homogentisate geranylgeranyltransferase, EC 2.5.1.116
   Geranylgeranyl_diphosphate + homogentisate + H+ => Inorganic Diphosphate + CO2 + 6-geranylgeranyl-2-methylbenzene-1_4-diol  (cytosol)
   Genes: Tery_3881

15. Geranylgeranyl-diphosphate:geranylgeranyl-diphosphate, EC 2.5.1.32
   2 Geranylgeranyl_diphosphate => Inorganic Diphosphate + Prephytoene_diphosphate  (cytosol)
   Genes: Tery_4010

16. prephytoene diphosphate:geranylgeranyl-diphosphate, EC 2.5.1.32
   Prephytoene_diphosphate => Inorganic Diphosphate + Phytoene  (cytosol)
   Genes: Tery_4010

17. all-trans-nonaprenyl-diphosphate synthase, EC 2.5.1.85
   Geranylgeranyl_diphosphate + 5 Isopentenyldiphosphate => 5 Inorganic Diphosphate + Solanesyl_diphosphate  (cytosol)
   Genes: Tery_0157

18. tocopherol phytyltransferase, EC 2.5.1.117
   homogentisate + Solanesyl_diphosphate => Inorganic Diphosphate + CO2 + 2-methyl-6-all-trans-nonaprenyl-1 4 benzoquinol  (cytosol)
   Genes: Tery_3881

19. MPBQ/MSBQ methyltransferase, EC 2.1.1.295
   S-Adenosyl-L-methionine + 2-methyl-6-all-trans-nonaprenyl-1 4 benzoquinol => Plastoquinol_9 + S-Adenosylhomocysteine  (cytosol)
   Genes: Tery_2173

20. trans-hexaprenyltranstransferase, EC 2.5.1.30
   Farnesyldiphosphate + 4 Isopentenyldiphosphate => 4 Inorganic Diphosphate + all-trans-Heptaprenyl_diphosphate  (cytosol)
   Genes: Tery_0157

21. di-trans,poly-cis-Decaprenyl-diphosphate:isopentenyl-diphosphate, EC 2.5.1.31
   Farnesyldiphosphate + 8 Isopentenyldiphosphate => 8 Inorganic Diphosphate + Bactoprenyl_diphosphate  (cytosol)
   Genes: Tery_2432

22. all-trans-nonaprenyl-diphosphate synthase, EC 2.5.1.84
   7 Isopentenyldiphosphate + Geranyldiphosphate => 7 Inorganic Diphosphate + Solanesyl_diphosphate  (cytosol)
   Genes: Tery_0157

23. Isopentenyl-diphosphate delta3-delta2-isomerase, EC 5.3.3.2
   Isopentenyldiphosphate <=> DMAPP  (cytosol)
   Genes: Tery_1589

24. dimethyallyl diphosphate:NADP+ oxidoreductase, EC 1.17.1.2
   NADPH + H+ + 1-Hydroxy-2-methyl-2-butenyl_4-diphosphate => NADP+ + H2O + DMAPP  (cytosol)
   Genes: Tery_4479

25. isopentenyl-diphosphate:NAD+ oxidoreductase, EC 1.17.1.2
   NADH + H+ + 1-Hydroxy-2-methyl-2-butenyl_4-diphosphate => NAD+ + H2O + Isopentenyldiphosphate  (cytosol)
   Genes: Tery_4479

26. Dimethylallyl-diphosphate:isopentenyl-diphosphate, EC 1.17.1.2
   NADH + H+ + 1-Hydroxy-2-methyl-2-butenyl_4-diphosphate => NAD+ + H2O + DMAPP  (cytosol)
   Genes: Tery_4479

27. Phenylpyruvate:oxygen oxidoreductase (hydroxylating,decarboxylating), EC 1.13.11.27
   p-hydroxyphenylpyruvate + Diatomic oxygen <=> CO2 + homogentisate  (cytosol)
   Genes: Tery_4182

Genes: Tery_4071, Tery_1508, Tery_4700, Tery_3700, Tery_0609, Tery_0416, Tery_4173, Tery_0232, Tery_3881, Tery_4479, Tery_0157, Tery_1589, Tery_4716, Tery_4522, Tery_4010, Tery_4182, Tery_2173, Tery_2432

Subsystem: Terpenoid Synthesis